One subsystem of Model Exported from COBRA Toolbox (Ampholyt/ppa-yli-comparison), a genome-scale metabolic model of Yarrowia lipolytica CLIB122: 6 reactions and 5 genes.

- L-Alanine + Pimeloyl-[acyl-carrier protein] <=> CO2 + Acyl-carrier protein + 8-amino-7-oxononanoate in the cytoplasm. pimeloyl-[acyl-carrier protein]:L-alanine C-pimeloyltransferase (EC 4.2.1.3), encoded by YALI0D09361g or YALI0E14949g.
- S-Adenosyl-L-methionine + 8-amino-7-oxononanoate <=> S-adenosyl-4-methylthio-2-oxobutanoate + 7,8-diaminononanoate in the cytoplasm. S-Adenosyl-L-methionine:8-amino-7-oxononanoate aminotransferase (EC 2.3.1.47), encoded by YALI0E17545g.
- ATP + Biotin => Diphosphate + Biotinyl-5'-aMP in the cytoplasm. biotin:CoA ligase;biotin:apo-[carboxylase] ligase;ATP:biotin adenylyltransferase (EC 2.6.1.62), encoded by YALI0E21549g.
- ATP + Biotin => Diphosphate + Biotinyl-5'-aMP in the cytoplasm. biotin:CoA ligase;biotin:apo-[carboxylase] ligase;ATP:biotin adenylyltransferase (EC 6.3.4.9), encoded by YALI0E30591g.
- ATP + Biotin => Diphosphate + Biotinyl-5'-aMP in the cytoplasm. biotin:CoA ligase;biotin:apo-[carboxylase] ligase;ATP:biotin adenylyltransferase (EC 6.3.4.10), encoded by YALI0E30591g.
- ATP + Biotin => Diphosphate + Biotinyl-5'-aMP in the cytoplasm. biotin:CoA ligase;biotin:apo-[carboxylase] ligase;ATP:biotin adenylyltransferase (EC 6.3.4.11), encoded by YALI0E30591g.

Subsystem: Biotin metabolism